A KEGG organism pathway
Organism: Cyanobacterium endosymbiont of Epithemia clementina (Prokaryotes > Bacteria > Cyanobacteriota > unclassified Cyanobacteria)
The steps and any description are KEGG's general ones. This genome's genes are matched to them by orthology.
Only part of this genome's gene assignments is listed here.

## Reaction sequence 1 (genes listed for only part of it)
(1) 5-Phospho-alpha-D-ribose 1-diphosphate + L-Glutamine => 5-Phosphoribosylamine. 5-Phosphoribosylamine + Diphosphate + L-Glutamate <=> L-Glutamine + 5-Phospho-alpha-D-ribose 1-diphosphate + H2O (R01072, EC 2.4.2.14). Catalysed by amidophosphoribosyltransferase: purF (P3F56_09730).
(2) 5-Phosphoribosylamine => 5'-Phosphoribosylglycinamide. ATP + 5-Phosphoribosylamine + Glycine <=> ADP + Orthophosphate + 5'-Phosphoribosylglycinamide (R04144, EC 6.3.4.13). Catalysed by phosphoribosylamine---glycine ligase: purD (P3F56_06010).
(3) 5'-Phosphoribosylglycinamide => 5'-Phosphoribosyl-N-formylglycinamide. 10-Formyltetrahydrofolate + 5'-Phosphoribosylglycinamide <=> Tetrahydrofolate + 5'-Phosphoribosyl-N-formylglycinamide (R04325, EC 2.1.2.2). Catalysed by phosphoribosylglycinamide formyltransferase 1: purN (P3F56_03110).
(4) 5'-Phosphoribosyl-N-formylglycinamide => 2-(Formamido)-N1-(5'-phosphoribosyl)acetamidine. ATP + 5'-Phosphoribosyl-N-formylglycinamide + L-Glutamine + H2O <=> ADP + Orthophosphate + 2-(Formamido)-N1-(5'-phosphoribosyl)acetamidine + L-Glutamate (R04463, EC 6.3.5.3). Catalysed by phosphoribosylformylglycinamidine synthase subunit PurS: purS (P3F56_02265); phosphoribosylformylglycinamidine synthase subunit PurQ / glutaminase: purQ (P3F56_02260); phosphoribosylformylglycinamidine synthase subunit PurL: purL (P3F56_09735).
(5) 2-(Formamido)-N1-(5'-phosphoribosyl)acetamidine => Aminoimidazole ribotide. ATP + 2-(Formamido)-N1-(5'-phosphoribosyl)acetamidine <=> ADP + Orthophosphate + Aminoimidazole ribotide (R04208, EC 6.3.3.1). Catalysed by phosphoribosylformylglycinamidine cyclo-ligase: purM (P3F56_05270).
(6) Aminoimidazole ribotide => 5-Carboxyamino-1-(5-phospho-D-ribosyl)imidazole. ATP + Aminoimidazole ribotide + HCO3- <=> ADP + Orthophosphate + 5-Carboxyamino-1-(5-phospho-D-ribosyl)imidazole (R07404, EC 6.3.4.18). Catalysed by 5-(carboxyamino)imidazole ribonucleotide synthase: P3F56_05570.
(7) 5-Carboxyamino-1-(5-phospho-D-ribosyl)imidazole <=> 1-(5-Phospho-D-ribosyl)-5-amino-4-imidazolecarboxylate (R07405, EC 5.4.99.18). Catalysed by 5-(carboxyamino)imidazole ribonucleotide mutase: purE (P3F56_04845).
(8) 1-(5-Phospho-D-ribosyl)-5-amino-4-imidazolecarboxylate <=> 1-(5'-Phosphoribosyl)-5-amino-4-(N-succinocarboxamide)-imidazole. Reaction R04591.
(9) 1-(5'-Phosphoribosyl)-5-amino-4-(N-succinocarboxamide)-imidazole <=> 1-(5'-Phosphoribosyl)-5-amino-4-imidazolecarboxamide. 1-(5'-Phosphoribosyl)-5-amino-4-(N-succinocarboxamide)-imidazole <=> Fumarate + 1-(5'-Phosphoribosyl)-5-amino-4-imidazolecarboxamide (R04559, EC 4.3.2.2). Catalysed by adenylosuccinate lyase: purB (P3F56_09335).
(10) 1-(5'-Phosphoribosyl)-5-amino-4-imidazolecarboxamide => 1-(5'-Phosphoribosyl)-5-formamido-4-imidazolecarboxamide. 10-Formyltetrahydrofolate + 1-(5'-Phosphoribosyl)-5-amino-4-imidazolecarboxamide <=> Tetrahydrofolate + 1-(5'-Phosphoribosyl)-5-formamido-4-imidazolecarboxamide (R04560, EC 2.1.2.3). Catalysed by phosphoribosylaminoimidazolecarboxamide formyltransferase / IMP cyclohydrolase: purH (P3F56_02240).
(11) 1-(5'-Phosphoribosyl)-5-formamido-4-imidazolecarboxamide <=> IMP. IMP + H2O <=> 1-(5'-Phosphoribosyl)-5-formamido-4-imidazolecarboxamide (R01127, EC 3.5.4.10). Catalysed by phosphoribosylaminoimidazolecarboxamide formyltransferase / IMP cyclohydrolase: purH.

## Reaction sequence 2
(1) ADP => dADP. dADP + Thioredoxin disulfide + H2O <=> Thioredoxin + ADP (R02017, EC 1.17.4.1). Catalysed by ribonucleoside-diphosphate reductase alpha chain: P3F56_04235; ribonucleoside-diphosphate reductase beta chain: P3F56_04230.
(2) dADP <=> dATP. ATP + dADP <=> ADP + dATP (R01137, EC 2.7.4.6). Catalysed by nucleoside-diphosphate kinase: ndk (P3F56_08165).
(3) New starting compound: GDP => dGDP. dGDP + Thioredoxin disulfide + H2O <=> GDP + Thioredoxin (R02019, EC 1.17.4.1). Catalysed by ribonucleoside-diphosphate reductase alpha chain: P3F56_04235; ribonucleoside-diphosphate reductase beta chain: P3F56_04230.
(4) dGDP <=> dGTP. ATP + dGDP <=> ADP + dGTP (R01857, EC 2.7.4.6). Catalysed by nucleoside-diphosphate kinase: ndk.
(5) New starting compound: CDP => dCDP. dCDP + Thioredoxin disulfide + H2O <=> Thioredoxin + CDP (R02024, EC 1.17.4.1). Catalysed by ribonucleoside-diphosphate reductase alpha chain: P3F56_04235; ribonucleoside-diphosphate reductase beta chain: P3F56_04230.
(6) dCDP => dCTP. ATP + dCDP <=> ADP + dCTP (R02326, EC 2.7.4.6). Catalysed by nucleoside-diphosphate kinase: ndk.
(7) New starting compound: UDP => dUDP. dUDP + Thioredoxin disulfide + H2O <=> Thioredoxin + UDP (R02018, EC 1.17.4.1). Catalysed by ribonucleoside-diphosphate reductase alpha chain: P3F56_04235; ribonucleoside-diphosphate reductase beta chain: P3F56_04230.
(8) dUDP => dUTP. ATP + dUDP <=> ADP + dUTP (R02331, EC 2.7.4.6). Catalysed by nucleoside-diphosphate kinase: ndk.

## Reaction sequence 3 (genes listed for only part of it)
(1) IMP => N6-(1,2-Dicarboxyethyl)-AMP. GTP + IMP + L-Aspartate <=> GDP + Orthophosphate + N6-(1,2-Dicarboxyethyl)-AMP (R01135, EC 6.3.4.4). Catalysed by adenylosuccinate synthase: P3F56_05100.
(2) N6-(1,2-Dicarboxyethyl)-AMP => AMP. N6-(1,2-Dicarboxyethyl)-AMP <=> Fumarate + AMP (R01083, EC 4.3.2.2). Catalysed by adenylosuccinate lyase: purB.
(3) AMP <=> ADP. Reaction R00127 or R00333.
(4) ADP <=> ATP. ATP + NDP <=> ADP + Nucleoside triphosphate (R00331, EC 2.7.4.6). Catalysed by nucleoside-diphosphate kinase: ndk.

## Reaction sequence 4 (genes listed for only part of it)
(1) IMP => Xanthosine 5'-phosphate. Reaction R01130.
(2) Xanthosine 5'-phosphate => GMP. ATP + Xanthosine 5'-phosphate + Ammonia <=> AMP + Diphosphate + GMP (R01230, EC 6.3.5.2). Catalysed by GMP synthase (glutamine-hydrolysing): guaA (P3F56_07080). Alternatively: ATP + Xanthosine 5'-phosphate + L-Glutamine + H2O <=> AMP + Diphosphate + GMP + L-Glutamate (R01231, EC 6.3.5.2). Catalysed by GMP synthase (glutamine-hydrolysing): guaA.
(3) GMP <=> GDP. ATP + GMP <=> ADP + GDP (R00332, EC 2.7.4.8). Catalysed by guanylate kinase: gmk (P3F56_00970).
(4) GDP <=> GTP. ATP + GDP <=> ADP + GTP (R00330, EC 2.7.4.6). Catalysed by nucleoside-diphosphate kinase: ndk.

## Reaction sequence 5 (genes listed for only part of it)
(1) AMP => IMP. Reaction R00181.
(2) IMP => Inosine. IMP + H2O <=> Inosine + Orthophosphate (R01126, EC 3.1.3.5). Catalysed by 5'/3'-nucleotidase: surE (P3F56_01945), surE (P3F56_05850).
(3) From the substrate of step 1: AMP => Adenosine. AMP + H2O <=> Adenosine + Orthophosphate (R00183, EC 3.1.3.5). Catalysed by 5'/3'-nucleotidase: surE.
(4) Adenosine => Inosine. Adenosine + H2O <=> Inosine + Ammonia (R01560, EC 3.5.4.4). Catalysed by purine-nucleoside/S-methyl-5'-thioadenosine phosphorylase / adenosine deaminase: pgeF (P3F56_06865).
(5) Inosine <=> Hypoxanthine. Inosine + Orthophosphate <=> Hypoxanthine + alpha-D-Ribose 1-phosphate (R01863, EC 2.4.2.1). Catalysed by purine-nucleoside/S-methyl-5'-thioadenosine phosphorylase / adenosine deaminase: pgeF.
(6) Hypoxanthine => Xanthine. Reaction R01768 or R01769.
(7) Xanthine => Urate. Reaction R02103 or R02107.

## Reaction sequence 6 (genes listed for only part of it)
(1) GMP => Guanosine. GMP + H2O <=> Guanosine + Orthophosphate (R01227, EC 3.1.3.5). Catalysed by 5'/3'-nucleotidase: surE.
(2) Guanosine <=> Guanine. Guanosine + Orthophosphate <=> Guanine + alpha-D-Ribose 1-phosphate (R02147, EC 2.4.2.1). Catalysed by purine-nucleoside/S-methyl-5'-thioadenosine phosphorylase / adenosine deaminase: pgeF.
(3) Guanine => Xanthine. Reaction R01676.
(4) Xanthine => Urate. Reaction R02103 or R02107.

## Further reactions
* dAMP <=> Deoxyadenosine. dAMP + H2O <=> Deoxyadenosine + Orthophosphate (R02088, EC 3.1.3.5). Catalysed by 5'/3'-nucleotidase: surE.
* Adenosine <=> Adenine. Adenosine + Orthophosphate <=> Adenine + alpha-D-Ribose 1-phosphate (R01561, EC 2.4.2.1). Catalysed by purine-nucleoside/S-methyl-5'-thioadenosine phosphorylase / adenosine deaminase: pgeF.
* Xanthosine 5'-phosphate => Xanthosine. Xanthosine 5'-phosphate + H2O <=> Xanthosine + Orthophosphate (R02719, EC 3.1.3.5). Catalysed by 5'/3'-nucleotidase: surE.
* ADP => P1,P4-Bis(5'-adenosyl)tetraphosphate. ADP + ATP <=> Orthophosphate + P1,P4-Bis(5'-adenosyl)tetraphosphate (R00126, EC 2.7.7.53). Catalysed by sulfate adenylyltransferase (ADP) / ATP adenylyltransferase: P3F56_05755.
* dGTP => dGMP. dGTP + H2O <=> dGMP + Diphosphate (R01855, EC 3.6.1.-). Catalysed by XTP/dITP diphosphohydrolase: rdgB (P3F56_08800).
* dGMP <=> Deoxyguanosine. dGMP + H2O <=> Deoxyguanosine + Orthophosphate (R01968, EC 3.1.3.5). Catalysed by 5'/3'-nucleotidase: surE.
* dGMP <=> dGDP. ATP + dGMP <=> ADP + dGDP (R02090, EC 2.7.4.8). Catalysed by guanylate kinase: gmk.
* N6-Succino-2-amino-2'-deoxyadenylate => dZMP. N6-Succino-2-amino-2'-deoxyadenylate <=> dZMP + Fumarate (R12851, EC 4.3.2.2). Catalysed by adenylosuccinate lyase: purB.
* dZMP => dZDP. dZMP + ATP <=> dZDP + ADP (R12852, EC 2.7.4.8). Catalysed by guanylate kinase: gmk.
* dZDP => dZTP. dZDP + ATP <=> dZTP + ADP (R12853, EC 2.7.4.6). Catalysed by nucleoside-diphosphate kinase: ndk.
* IDP <=> ITP. ATP + IDP <=> ADP + ITP (R00722, EC 2.7.4.6). Catalysed by nucleoside-diphosphate kinase: ndk.
* ITP => IMP. ITP + H2O <=> IMP + Diphosphate (R00720, EC 3.6.1.66). Catalysed by XTP/dITP diphosphohydrolase: rdgB.
* alpha-D-Ribose 1-phosphate <=> D-Ribose 5-phosphate (R01057, EC 5.4.2.2). Catalysed by phosphoglucomutase: P3F56_00010.
* XTP => Xanthosine 5'-phosphate. XTP + H2O <=> Xanthosine 5'-phosphate + Diphosphate (R02720, EC 3.6.1.66). Catalysed by XTP/dITP diphosphohydrolase: rdgB.
* dIDP <=> dITP. ATP + dIDP <=> ADP + dITP (R03530, EC 2.7.4.6). Catalysed by nucleoside-diphosphate kinase: ndk.
* dITP => 2'-Deoxyinosine 5'-phosphate. dITP + H2O <=> 2'-Deoxyinosine 5'-phosphate + Diphosphate (R03531, EC 3.6.1.66). Catalysed by XTP/dITP diphosphohydrolase: rdgB.
* 3'-AMP => Adenosine. 3'-AMP + H2O <=> Adenosine + Orthophosphate (R01562, EC 3.1.3.6). Catalysed by 5'/3'-nucleotidase: surE.
* Guanosine 3'-phosphate => Guanosine. Guanosine 3'-phosphate + H2O <=> Guanosine + Orthophosphate (R02148, EC 3.1.3.6). Catalysed by 5'/3'-nucleotidase: surE.
* Sulfate => Adenylyl sulfate. ATP + Sulfate <=> Diphosphate + Adenylyl sulfate (R00529, EC 2.7.7.4). Catalysed by sulfate adenylyltransferase: sat (P3F56_01785).
* Adenylyl sulfate => 3'-Phosphoadenylyl sulfate. ATP + Adenylyl sulfate <=> ADP + 3'-Phosphoadenylyl sulfate (R00509, EC 2.7.1.25). Catalysed by adenylylsulfate kinase: cysC (P3F56_00680).
* Adenylyl sulfate => P1,P4-Bis(5'-adenosyl)tetraphosphate. Adenylyl sulfate + ATP <=> Sulfate + P1,P4-Bis(5'-adenosyl)tetraphosphate (R01618, EC 2.7.7.53). Catalysed by sulfate adenylyltransferase (ADP) / ATP adenylyltransferase: P3F56_05755.

This pathway is Purine metabolism - Cyanobacterium endosymbiont of Epithemia clementina.
KEGG pathway ceec00230
Class: Metabolism > Nucleotide metabolism

## Modules complete in this genome
* De novo purine biosynthesis, PRPP + glutamine => IMP (M00048)
* Adenine ribonucleotide biosynthesis, IMP => ADP,ATP (M00049)
* Deoxyribonucleotide biosynthesis, ADP/GDP/CDP/UDP => dATP/dGTP/dCTP/dUTP (M00053)
